Terpenoid backbone biosynthesis in Escherichia coli KTE200
Subsystem of AGORA2 Escherichia coli KTE200, a genome-scale metabolic model of Escherichia coli KTE200, version 2.01. It holds 20 reactions and 16 genes.

1. 1-deoxy-D-xylulose 5-phosphate synthase (DXPS), EC 4.1.3.37
   Glyceraldehyde 3-phosphate + proton + Pyruvate -> Carbon dioxide + 1-deoxy-D-xylulose 5-phosphate  (cytosol)
   Genes: 1181746.3.791.peg
   MetaNetX MNXR55306

2. 1-deoxy-D-xylulose reductoisomerase, reversible (DXPRIr), EC 1.1.1.267
   1-deoxy-D-xylulose 5-phosphate + proton + Nicotinamide adenine dinucleotide phosphate - reduced <-> 2-C-methyl-D-erythritol 4-phosphate + Nicotinamide adenine dinucleotide phosphate  (cytosol)
   Genes: A15A_RS22160 or WP_000811923.1
   MetaNetX MNXR1818

3. 2-C-methyl-D-erythritol 4-phosphate cytidylyltransferase (MEPCT), EC 2.7.7.60
   2-C-methyl-D-erythritol 4-phosphate + CTP + proton -> 4-(cytidine 5-diphospho)-2-C-methyl-D-erythritol + Diphosphate  (cytosol)
   Genes: WP_000246141.1 or A15A_RS08270
   MetaNetX MNXR69431

4. 4-(cytidine 5-diphospho)-2-C-methyl-D-erythritol kinase (CDPMEK), EC 2.7.1.148
   4-(cytidine 5-diphospho)-2-C-methyl-D-erythritol + ATP -> 2-phospho-4-(cytidine 5-diphospho)-2-C-methyl-D-erythritol + ADP + proton  (cytosol)
   Genes: A15A_RS16035
   MetaNetX MNXR1102

5. 2-C-methyl-D-erythritol 2,4-cyclodiphosphate synthase (MECDPS), EC 4.6.1.12
   2-phospho-4-(cytidine 5-diphospho)-2-C-methyl-D-erythritol -> 2-C-methyl-D-erythritol 2,4-cyclodiphosphate + CMP  (cytosol)
   Genes: WP_001219242.1 or A15A_RS08275
   MetaNetX MNXR3474

6. 2C-methyl-D-erythritol 2,4 cyclodiphosphate dehydratase (MECDPDH2), EC 1.17.7.1
   2-C-methyl-D-erythritol 2,4-cyclodiphosphate + Nicotinamide adenine dinucleotide - reduced -> 1-hydroxy-2-methyl-2-(E)-butenyl 4-diphosphate + Water + Nicotinamide adenine dinucleotide  (cytosol)
   Genes: A15A_RS09375
   MetaNetX MNXR55700

7. 1-hydroxy-2-methyl-2-(E)-butenyl 4-diphosphate reductase (dmpp) (DMPPS), EC 1.17.1.2
   1-hydroxy-2-methyl-2-(E)-butenyl 4-diphosphate + proton + Nicotinamide adenine dinucleotide - reduced -> Dimethylallyl diphosphate + Water + Nicotinamide adenine dinucleotide  (cytosol)
   Genes: WP_001166395.1 or A15A_RS22850
   MetaNetX MNXR68731

8. Dimethylallyl-diphosphate:aspulvinone-E dimethylallyltransferase (DMADPMAT)
   Aspulvinone E + 2 Dimethylallyl diphosphate <-> Aspulvinone H + 2 Diphosphate  (cytosol)
   Genes: A15A_RS02785

9. 4-hydroxy-3-methylbut-2-enyl diphosphate reductase (NADP), reversible (DMPPS2r), EC 1.17.1.2
   1-hydroxy-2-methyl-2-(E)-butenyl 4-diphosphate + proton + Nicotinamide adenine dinucleotide phosphate - reduced <-> Dimethylallyl diphosphate + Water + Nicotinamide adenine dinucleotide phosphate  (cytosol)
   Genes: A15A_RS22850 or WP_001166395.1
   MetaNetX MNXR71767

10. dimethylallyl-diphosphate:leachianone-G 2-dimethylallyltransferase (LCNGDMAT)
   Dimethylallyl diphosphate + Leachianone G <-> Diphosphate + Sophoraflavanone G  (cytosol)
   Genes: A15A_RS02155

11. dimethylallyl-diphosphate:naringenin 8-dimethylallyltransferase (NGNDMAT)
   Dimethylallyl diphosphate + Naringenin <-> Flavaprenin + Diphosphate  (cytosol)
   Genes: A15A_RS03340

12. 1-hydroxy-2-methyl-2-(E)-butenyl 4-diphosphate reductase (ipdp) (IPDPS), EC 1.17.1.2
   1-hydroxy-2-methyl-2-(E)-butenyl 4-diphosphate + proton + Nicotinamide adenine dinucleotide - reduced -> Water + Isopentenyl diphosphate + Nicotinamide adenine dinucleotide  (cytosol)
   Genes: WP_001166395.1 or A15A_RS22850
   MetaNetX MNXR55660

13. geranylgeranyltranstransferase (GGTT), EC 2.5.1.81
   2-trans,6-trans,10-trans-geranylgeranyl diphosphate(3-) + Isopentenyl diphosphate -> all-trans-Pentaprenyl diphosphate + Diphosphate  (cytosol)
   Genes: A15A_RS00465
   MetaNetX MNXR71442

14. trans-pentaprenyltranstransferase (PPTT), EC 2.5.1.90
   Isopentenyl diphosphate + all-trans-Pentaprenyl diphosphate -> all-trans-Hexaprenyl diphosphate + Diphosphate  (cytosol)
   Genes: A15A_RS00465
   MetaNetX MNXR74519

15. trans-hexaprenyltranstransferase (HEXTT), EC 2.5.1.30
   all-trans-Hexaprenyl diphosphate + Isopentenyl diphosphate -> all-trans-Heptaprenyl diphosphate + Diphosphate  (cytosol)
   Genes: A15A_RS00465
   MetaNetX MNXR69238

16. all-trans-Heptaprenyltransferase (HETT), EC 2.5.1.90
   all-trans-Heptaprenyl diphosphate + Isopentenyl diphosphate -> all-trans-Octaprenyl diphosphate + Diphosphate  (cytosol)
   Genes: A15A_RS00465
   MetaNetX MNXR74518

17. prenyl transferase (PREN), EC 2.5.1.30
   Farnesyl diphosphate + 4 Isopentenyl diphosphate -> all-trans-Heptaprenyl diphosphate + 4 Diphosphate  (cytosol)

18. isopentenyl-diphosphateNAD(P)+ oxidoreductase (IPDPS2), EC 1.17.1.2
   1-hydroxy-2-methyl-2-(E)-butenyl 4-diphosphate + proton + Nicotinamide adenine dinucleotide phosphate - reduced -> Water + Isopentenyl diphosphate + Nicotinamide adenine dinucleotide phosphate  (cytosol)
   Genes: A15A_RS22850 or WP_001166395.1
   MetaNetX MNXR57060

19. S-prenyl-L-cysteine:oxygen oxidoreductase (PCYSOR)
   Water + O2 + Prenyl-L-cysteine -> L-cysteine + Hydrogen peroxide + Prenal  (cytosol)
   Genes: WP_001305659.1

20. solanesyl-diphosphate:4-hydroxybenzoate nonaprenyltransferase (SDPNPT)
   4-hydroxybenzoate + all-trans-Nonaprenyl diphosphate; solanesyl diphosphate <-> Nonaprenyl-4-hydroxybenzoate + Diphosphate  (cytosol)
   Genes: A15A_RS02785

Genes: A15A_RS16035, A15A_RS02785, WP_001166395.1, A15A_RS22850, A15A_RS22160, WP_000811923.1, 1181746.3.791.peg, A15A_RS00465, A15A_RS02155, A15A_RS09375, WP_001219242.1, A15A_RS08275, WP_000246141.1, A15A_RS08270, A15A_RS03340, WP_001305659.1